Gut microbiome atlas model msp_0144: Pentose phosphate pathway
Organism: [Clostridium] sp. CAG:138 (metagenomic species pangenome msp_0144)
12 reactions.
The model file names no subsystems; reactions are grouped by the subsystem or pathway that their identifiers have in BiGG, VMH, KEGG or MetaCyc, so a group may be only a fragment of its pathway.

1. ATP:D-ribose 5-phosphotransferase, EC 2.7.1.15
   ATP + D-Ribose → ADP + ribose-5-phosphate  (cytosol)

2. ATP:D-ribose-5-phosphate pyrophosphotransferase, EC 2.7.6.1
   ATP + ribose-5-phosphate → AMP + PRPP  (cytosol)

3. D-Ribose-5-phosphate ketol-isomerase, EC 5.3.1.6
   ribose-5-phosphate ⇌ D-Ribulose5-phosphate  (cytosol)

4. D-Ribulose-5-phosphate 3-epimerase, EC 5.1.3.1
   D-Ribulose5-phosphate ⇌ D-Xylulose5-phosphate  (cytosol)

5. D-Ribose 1,5-phosphomutase, EC 5.4.2.2, 5.4.2.7
   Ribose 1-phosphate ⇌ ribose-5-phosphate  (cytosol)

6. 2-Deoxy-D-ribose 1-phosphate 1,5-phosphomutase, EC 5.4.2.7
   deoxyribose-1-phosphate ⇌ deoxyribose-5-phosphate  (cytosol)

7. 2-Deoxy-D-ribose-5-phosphate acetaldehyde-lyase, EC 4.1.2.4
   deoxyribose-5-phosphate ⇌ Acetaldehyde + Glyceraldehyde3-phosphate  (cytosol)

8. Sedoheptulose-7-phosphate:D-glyceraldehyde-3-phosphate, EC 2.2.1.1
   Glyceraldehyde3-phosphate + Sedoheptulose7-phosphate → ribose-5-phosphate + D-Xylulose5-phosphate  (cytosol)

9. Sedoheptulose-7-phosphate:D-glyceraldehyde-3-phosphate, EC 2.2.1.2
   Glyceraldehyde3-phosphate + Sedoheptulose7-phosphate ⇌ D-fructose-6-phosphate + D-Erythrose4-phosphate  (cytosol)

10. 2-dehydro-3-deoxy-D-gluconate-6-phosphate, EC 4.1.2.14
   2-Keto-3-deoxy-6-phosphogluconate ⇌ Pyruvate + Glyceraldehyde3-phosphate  (cytosol)

11. Deoxyribokinase, EC 2.7.1.15
   ADP + deoxyribose-5-phosphate ⇌ ATP + Thyminose  (cytosol)

12. glycerate kinase, EC 2.7.1.31
   ATP + Glycerate → ADP + 2-Phospho-D-glycerate  (cytosol)